AGORA2 Helicobacter pylori R046Wa: NAD metabolism
Organism: Helicobacter pylori R046Wa
15 reactions and 12 genes.
Reactions are grouped by the subsystem they have in other AGORA2 strains.

1. L-aspartate oxidase, EC 1.4.3.16
   L-aspartate + Fumarate -> H+ + Iminoaspartate + Succinate  (cytoplasm)

2. quinolinate synthase, EC 4.1.99.-
   Dihydroxyacetone phosphate + Iminoaspartate -> 2 H2O + phosphate + quinolinate(2-)  (cytoplasm)
   Genes: 1145116.3.1266.peg

3. Nicotinate-Nucleotide Diphosphorylase (Carboxylating), EC 2.4.2.19
   2 H+ + 5-Phospho-alpha-D-ribose 1-diphosphate + quinolinate(2-) -> CO2 + Nicotinate D-ribonucleotide + Diphosphate  (cytoplasm)
   Genes: 1145116.3.1265.peg

4. Nicotinate-Nucleotide Adenylyltransferase, EC 2.7.7.1, 2.7.7.18
   ATP + H+ + Nicotinate D-ribonucleotide -> Deamino-NAD+ + Diphosphate  (cytoplasm)
   Genes: 1145116.3.1246_4.peg

5. NAD synthase (nh3), EC 6.3.1.5, 6.3.5.1
   ATP + Deamino-NAD+ + Ammonium -> AMP + H+ + NAD+ + Diphosphate  (cytoplasm)
   Genes: 1145116.3.934.peg

6. Deamino-NAD+ Nucleotidohydrolase, EC 3.6.1.9
   Deamino-NAD+ + H2O <-> AMP + 2 H+ + Nicotinate D-ribonucleotide  (cytoplasm)
   Genes: WP_000755385.1

7. Nicotinate-nucleotide dimethylbenzimidazole phosphoribosyltransferase, EC 2.4.2.21
   5,6-Dimethylbenzimidazole + Nicotinate D-ribonucleotide -> N1-(5-Phospho-alpha-D-ribosyl)-5,6-dimethylbenzimidazole + H+ + Nicotinate  (cytoplasm)

8. NAPRTase, EC 2.4.2.11
   H+ + Nicotinate + 5-Phospho-alpha-D-ribose 1-diphosphate -> Nicotinate D-ribonucleotide + Diphosphate  (cytoplasm)
   Genes: WP_000559406.1

9. nucleotide phosphatase, EC 2.4.2.1
   H+ + Nicotinate + alpha-D-Ribose 1-phosphate <-> Nicotinate D-ribonucleoside + phosphate  (cytoplasm)
   Genes: OUO_RS07525 or WP_000187705.1 or WP_000725407.1

10. NAD diphosphatase, EC 3.6.1.22, 3.6.1.9
   H2O + NAD+ -> AMP + 2 H+ + NMN  (cytoplasm)
   Genes: WP_000755385.1

11. nicotinamide-nucleotide adenylyltransferase, EC 2.7.7.1, 2.7.7.18
   ATP + H+ + NMN -> NAD+ + Diphosphate  (cytoplasm)
   Genes: OUO_RS08370

12. NMN phosphatase, EC 3.1.3.2
   ADP + H+ + NMN -> ATP + N-Ribosylnicotinamide  (cytoplasm)
   Genes: OUO_RS06735

13. Purine-Nucleoside Phosphorylase, EC 2.4.2.-, 2.4.2.1
   phosphate + N-Ribosylnicotinamide <-> H+ + Nicotinamide + alpha-D-Ribose 1-phosphate  (cytoplasm)
   Genes: OUO_RS07525 or WP_000725407.1 or WP_000187705.1

14. NAD Kinase, EC 2.7.1.23
   ATP + NAD+ -> ADP + H+ + NADP+  (cytoplasm)
   Genes: OUO_RS09355

15. NAD kinase (dTTP), EC 2.7.1.23
   dTTP + NAD+ -> dTDP + H+ + NADP+  (cytoplasm)
   Genes: OUO_RS09355

Genes: WP_000755385.1, OUO_RS09355, 1145116.3.934.peg, WP_000559406.1, OUO_RS08370, OUO_RS06735, 1145116.3.1246_4.peg, 1145116.3.1265.peg, OUO_RS07525, WP_000187705.1, WP_000725407.1, 1145116.3.1266.peg